Peptoniphilus_6 (cgj-tang/MAMBO_MCMC_run): Riboflavin metabolism
Organism: an organism or community that the file does not name
7 reactions and 4 genes.
The model file names no subsystems; reactions are grouped by the subsystem or pathway that their identifiers have in BiGG, VMH, KEGG or MetaCyc, so a group may be only a fragment of its pathway.

- NADP + 5-Amino-6--5-phosphoribitylaminouracil <-> NADPH + H+ + 5-Amino-6--5-phosphoribosylaminouracil in the cytosol_0. 5-amino-6-(5-phosphoribitylamino)uracil:NADP+ 1'-oxidoreductase (EC 1.1.1.193), encoded by kb|g.3379.peg.1416.
- ATP + Riboflavin <-> ADP + FMN in the cytosol_0. ATP:riboflavin 5'-phosphotransferase (EC 2.7.1.26), encoded by (kb|g.3379.peg.258) and (kb|g.3379.peg.258).
- ATP + FMN -> PPi + FAD in the cytosol_0. ATP:FMN adenylyltransferase (EC 2.7.7.2), encoded by (kb|g.3379.peg.258) and (kb|g.3379.peg.258).
- 3 H2O + GTP -> PPi + Formate + H+ + 2,5-Diamino-6-(5'-phosphoribosylamino)-4-pyrimidineone in the cytosol_0. GTP 7,8-8,9-dihydrolase (pyrophosphate-forming) (EC 3.5.4.25), encoded by kb|g.3379.peg.1342.
- H2O + H+ + 2,5-Diamino-6-(5'-phosphoribosylamino)-4-pyrimidineone -> NH3 + 5-Amino-6--5-phosphoribosylaminouracil in the cytosol_0. 2,5-Diamino-6-hydroxy-4-(5-phosphoribosylamino)-pyrimidine (EC 3.5.4.26), encoded by (kb|g.3379.peg.1416) and (kb|g.3379.peg.1416).
- D-Ribulose5-phosphate -> Formate + H+ + 3-4-dihydroxy-2-butanone4-phosphate in the cytosol_0. 3,4-Dihydroxy-2-butanone 4-phosphate synthase (EC 4.1.99.12), encoded by unknown gene and (kb|g.3379.peg.1342).
- 4--1-D-Ribitylamino-5-aminouracil + 3-4-dihydroxy-2-butanone4-phosphate <-> 2 H2O + Phosphate + H+ + 6-7-Dimethyl-8--1-D-ribityllumazine in the cytosol_0. 6,7-Dimethyl-8-(1-D-ribityl)lumazine:6,7-dimethyl-8-(1-D-ribityl) (EC 2.5.1.78), encoded by kb|g.3379.peg.1047.